Folate biosynthesis - Mycoplasma capricolum subsp. capripneumoniae ILRI181
KEGG pathway mcar00790
Organism: Mycoplasma capricolum subsp. capripneumoniae ILRI181 (Prokaryotes > Bacteria > Mycoplasmatota > Mycoplasma)
Derived from the reference map by orthology, which does not show that the pathway is active here.
Class: Metabolism > Metabolism of cofactors and vitamins

Reactions:
- GTP => Formamidopyrimidine nucleoside triphosphate. GTP + H2O <=> Formamidopyrimidine nucleoside triphosphate (R00428, EC 3.5.4.16). Catalysed by GTP cyclohydrolase I: MCCPILRI181_00593.
- Formamidopyrimidine nucleoside triphosphate => 2,5-Diaminopyrimidine nucleoside triphosphate. Formamidopyrimidine nucleoside triphosphate + H2O <=> 2,5-Diaminopyrimidine nucleoside triphosphate + Formate (R05046, EC 3.5.4.16). Catalysed by GTP cyclohydrolase I: MCCPILRI181_00593.
- 2,5-Diaminopyrimidine nucleoside triphosphate <=> 2,5-Diamino-6-(5'-triphosphoryl-3',4'-trihydroxy-2'-oxopentyl)-amino-4-oxopyrimidine (R05048, EC 3.5.4.16). Catalysed by GTP cyclohydrolase I: MCCPILRI181_00593.
- 2,5-Diamino-6-(5'-triphosphoryl-3',4'-trihydroxy-2'-oxopentyl)-amino-4-oxopyrimidine => 7,8-Dihydroneopterin 3'-triphosphate. 7,8-Dihydroneopterin 3'-triphosphate + H2O <=> 2,5-Diamino-6-(5'-triphosphoryl-3',4'-trihydroxy-2'-oxopentyl)-amino-4-oxopyrimidine (R04639, EC 3.5.4.16). Catalysed by GTP cyclohydrolase I: MCCPILRI181_00593.
- Dihydropteroate => Dihydrofolate. ATP + Dihydropteroate + L-Glutamate <=> ADP + Orthophosphate + Dihydrofolate (R02237, EC 6.3.2.12, 6.3.2.17). Catalysed by dihydrofolate synthase / folylpolyglutamate synthase: fgs (MCCPILRI181_00908).
- Tetrahydrofolate <=> THF-L-glutamate. ATP + Tetrahydrofolate + L-Glutamate <=> ADP + Orthophosphate + THF-L-glutamate (R00942, EC 6.3.2.17). Catalysed by dihydrofolate synthase / folylpolyglutamate synthase: fgs.
- THF-polyglutamate <=> THF-polyglutamate. ATP + THF-polyglutamate(n) + L-Glutamate <=> ADP + Orthophosphate + THF-polyglutamate(n+1) (R04241, EC 6.3.2.17). Catalysed by dihydrofolate synthase / folylpolyglutamate synthase: fgs.
